UTP and CTP de novo biosynthesis in an organism or community that the file does not name
Subsystem of BPE_RA11 (Devlin-Moyer/macaw), a genome-scale metabolic model of an organism or community that the file does not name. It holds 3 reactions and 3 genes.

- ATP + UMP => ADP + UDP in the system. UMP kinase (EC 2.7.4.22, 2.7.4.14), encoded by BP1421.
- ATP + UDP => ADP + UTP in the system. UDP kinase (EC 2.7.4.6), encoded by BP2202.
- ATP + L-glutamine + UTP + H2O => ADP + CTP + L-glutamate + 2 H+ + phosphate in the system. CTP synthase;CTP synthetase (EC 6.3.4.2), encoded by BP2389.